AGORA2 Pseudomonas aeruginosa DK2: Vitamin B6 metabolism
Organism: Pseudomonas aeruginosa DK2
16 reactions and 28 genes.
Reactions are grouped by the subsystem they have in other AGORA2 strains.

1. Erythrose 4-phosphate dehydrogenase, EC 1.2.1.72
   D-Erythrose 4-phosphate + H2O + NAD+ ⇌ 4-Phospho-D-erythronate + 2 H+ + NADH  (cytoplasm)
   Genes: 1093787.3.1717.peg or 1093787.3.5688.peg

2. Erythronate 4-phosphate (4per) dehydrogenase, EC 1.1.1.290
   4-Phospho-D-erythronate + NAD+ ⇌ H+ + NADH + 2-Oxo-3-hydroxy-4-phosphobutanoate  (cytoplasm)
   Genes: 1093787.3.3814_3.peg or 1093787.3.3891_4.peg or 1093787.3.4976_4.peg

3. O-Phospho-4-hydroxy-L-threonine:2-oxoglutarate aminotransferase, EC 2.6.1.52
   L-glutamate + 2-Oxo-3-hydroxy-4-phosphobutanoate ⇌ 2-Oxoglutarate + O-Phospho-4-hydroxy-L-threonine  (cytoplasm)
   Genes: 1093787.3.1748.peg

4. 4-Hydroxy-L-threonine synthase, EC 4.2.3.1
   H2O + O-Phospho-4-hydroxy-L-threonine → 4-Hydroxy-L-threonine + phosphate  (cytoplasm)
   Genes: PADK2_RS05725 or WP_003092622.1

5. NAD-dependent threonine 4-phosphate dehydrogenase, EC 1.1.1.262
   NAD+ + O-Phospho-4-hydroxy-L-threonine ⇌ 2-Amino-3-oxo-4-phosphonooxybutyrate + H+ + NADH  (cytoplasm)
   Genes: 1093787.3.2948_6.peg or 1093787.3.620_6.peg

6. 4-hydroxythreonine-4-phosphate dehydrogenase, EC 1.1.1.262
   2-Amino-3-oxo-4-phosphonooxybutyrate + H+ → 3-Amino-2-oxopropyl phosphate + CO2  (cytoplasm)
   Genes: PADK2_RS14585 or WP_003117327.1 or PADK2_RS03005

7. pyridoxine 5-phosphate synthase, EC 2.6.99.2
   3-Amino-2-oxopropyl phosphate + 1-deoxy-D-xylulose 5-phosphate → 2 H2O + H+ + Pyridoxine 5-phosphate + phosphate  (cytoplasm)
   Genes: 1093787.3.4429.peg

8. Pyridoxine 5-Phosphate Oxidase, EC 1.4.3.5
   O2 + Pyridoxine 5-phosphate → Hydrogen peroxide + Pyridoxal 5-phosphate  (cytoplasm)
   Genes: 1093787.3.3269.peg or 1093787.3.4152.peg

9. pyridoxine 5-phosphate oxidase (anaerboic, EC 1.4.3.5
   NAD+ + Pyridoxine 5-phosphate → H+ + NADH + Pyridoxal 5-phosphate  (cytoplasm)

10. 4-(phosphonooxy)threonine:NAD oxidoreductase
   NAD+ + O-Phospho-4-hydroxy-L-threonine ⇌ 3-Amino-2-oxopropyl phosphate + CO2 + NADH  (cytoplasm)
   Genes: PADK2_RS14585 or WP_003117327.1 or PADK2_RS03005

11. Pyridoxamine Kinase, EC 2.7.1.35
   ATP + Pyridoxamine → ADP + H+ + Pyridoxamine 5-phosphate  (cytoplasm)
   Genes: PADK2_RS29325 or WP_003118451.1 or PADK2_RS29220 or PADK2_RS16890 or WP_003102827.1

12. Pyridoxamine 5-Phosphate Oxidase, EC 1.4.3.5
   H2O + O2 + Pyridoxamine 5-phosphate → Hydrogen peroxide + Ammonium + Pyridoxal 5-phosphate  (cytoplasm)
   Genes: WP_003116470.1 or WP_003116304.1 or WP_003112073.1 or PADK2_RS20390

13. Pyridoxine Kinase, EC 2.7.1.35
   ATP + Pyridoxine → ADP + H+ + Pyridoxine 5-phosphate  (cytoplasm)
   Genes: WP_003118451.1 or PADK2_RS29325 or WP_003102827.1 or PADK2_RS16890 or PADK2_RS29220

14. Pyridoxine:Oxygen Oxidoreductase (Deaminating) irreversible
   O2 + Pyridoxine → Hydrogen peroxide + Pyridoxal  (cytoplasm)
   Genes: PADK2_RS05855 or PADK2_RS05855

15. Pyridoxal Dehydrogenase, EC 1.2.3.8
   H2O + O2 + Pyridoxal → 4-pyridoxate + Hydrogen peroxide  (cytoplasm)
   Genes: WP_003116296.1

16. Pyridoxal Kinase, EC 2.7.1.35
   ATP + Pyridoxal → ADP + H+ + Pyridoxal 5-phosphate  (cytoplasm)
   Genes: 1093787.3.5931_11.peg